One subsystem of AGORA2 Enterococcus faecalis Merz192, a genome-scale metabolic model of Enterococcus faecalis Merz192, version 2.01: 5 reactions and 6 genes.

reaction | equation | compartment | EC | gene rule | PMID
3-Hydroxy-L-Tyrosine Carboxy-Lyase | L-dopa + H+ => CO2 + Dopamine | cytosol | 4.1.1.28 | 1169248.3.561.peg | -
prephenate dehydrogenase | NAD+ + Prephenate => 3-(4-hydroxyphenyl)pyruvate + CO2 + NADH | cytosol | 1.3.1.12 | 1169248.3.1471_15.peg | -
Tyrosine Transaminase | 2-Oxoglutarate + L-tyrosine <=> 3-(4-hydroxyphenyl)pyruvate + L-glutamate | cytosol | 2.6.1.1, 2.6.1.5, 2.6.1.57, 2.6.1.9 | 1169248.3.153_21.peg or 1169248.3.2033_21.peg or 1169248.3.811_21.peg | -
PrephenateNADP+ oxidoreductase(decarboxylating) | NADP+ + Prephenate => 3-(4-hydroxyphenyl)pyruvate + CO2 + NADPH | cytosol | 1.3.1.13 | WU5_RS13530 | -
L-Tyrosine Carboxy-Lyase | H+ + L-tyrosine => CO2 + Tyramine | cytosol | 4.1.1.25, 4.1.1.28 | 1169248.3.561.peg | -

Subsystem: Tyrosine metabolism